One subsystem of Model Exported from COBRA Toolbox (emilpaulitz/PCM), a genome-scale metabolic model of an organism or community that the file does not name: 5926 reactions and 125 genes (part 91 of 225).

2824. photosystem II, EC 1.10.3.9
   2 H2O, water [chloroplast] + 4 H+, proton [chloroplast] + 4 Photon [chloroplast] + 2 Plastoquinone-9 [chloroplast] + 0.00847227 prot_G00024 [chloroplast] + 0.00585607 prot_G00137 [chloroplast] + 0.00852701 prot_G00232 [chloroplast] + 0.0043989 prot_G00284 [chloroplast] + 0.00411388 prot_G00503 [chloroplast] + 0.00354605 prot_G00579 [chloroplast] + 0.00334461 prot_G00816 [chloroplast] + 0.00721216 prot_G01079 [chloroplast] + 0.0106338 prot_G01365 [chloroplast] + 0.0118793 prot_G01589 [chloroplast] + 0.0033811 prot_G01684 [chloroplast] + 0.0167511 prot_G01767 [chloroplast] + 0.014829 prot_G01779 [chloroplast] + 0.0144323 prot_P56761 [chloroplast] + 0.00342562 prot_P56779 [chloroplast] + 0.00150243 prot_P56781 [chloroplast] + 0.0025454 prot_P56782 [chloroplast] + 0.00239724 prot_P56790 [chloroplast] + 0.00163125 prot_P60129 [chloroplast] + 0.00139477 prot_P61839 [chloroplast] + 0.00161446 prot_P62095 [chloroplast] + 0.00152104 prot_P62100 [chloroplast] + 0.00138054 prot_P62109 [chloroplast] + 0.00172321 prot_P62113 [chloroplast] -> O2, oxygen [chloroplast] + 4 H+, proton [thylakoidLumen] + 2 Plastoquinol-9 [chloroplast]
   Genes: ATTanz_1_CG10300 and ATTanz_1_CG10430 and ATTanz_1_CG11350 and ATTanz_1_CG11570 and ATTanz_1_1G15490 and ATTanz_1_1G42390 and ATTanz_1_1G59910 and ATTanz_1_1G70640 and ATTanz_1_2G14190 and ATTanz_1_2G29960 and ATTanz_1_3G30260 and ATTanz_1_4G28350 and ATTanz_1_5G66040 and AtCg00070 and AtCg00080 and AtCg00220 and AtCg00270 and AtCg00300 and AtCg00550 and AtCg00560 and AtCg00570 and AtCg00580 and AtCg00690 and AtCg00700
   KEGG R09503; MetaNetX MNXR112923

2825. photosystem II, EC 1.10.3.9
   2 H2O, water [chloroplast] + 4 H+, proton [chloroplast] + 4 Photon [chloroplast] + 2 Plastoquinone-9 [chloroplast] + 0.00847227 prot_G00024 [chloroplast] + 0.00585607 prot_G00137 [chloroplast] + 0.00852701 prot_G00232 [chloroplast] + 0.0043989 prot_G00284 [chloroplast] + 0.00411388 prot_G00503 [chloroplast] + 0.00354605 prot_G00579 [chloroplast] + 0.0105973 prot_G00800 [chloroplast] + 0.00334461 prot_G00816 [chloroplast] + 0.00721216 prot_G01079 [chloroplast] + 0.0170967 prot_G01717 [chloroplast] + 0.0118793 prot_G01761 [chloroplast] + 0.0033811 prot_G01765 [chloroplast] + 0.014829 prot_G01779 [chloroplast] + 0.0144323 prot_P56761 [chloroplast] + 0.00342562 prot_P56779 [chloroplast] + 0.00150243 prot_P56781 [chloroplast] + 0.0025454 prot_P56782 [chloroplast] + 0.00239724 prot_P56790 [chloroplast] + 0.00163125 prot_P60129 [chloroplast] + 0.00139477 prot_P61839 [chloroplast] + 0.00161446 prot_P62095 [chloroplast] + 0.00152104 prot_P62100 [chloroplast] + 0.00138054 prot_P62109 [chloroplast] + 0.00172321 prot_P62113 [chloroplast] -> O2, oxygen [chloroplast] + 4 H+, proton [thylakoidLumen] + 2 Plastoquinol-9 [chloroplast]
   Genes: ATTanz_1_CG10430 and ATTanz_1_CG11150 and ATTanz_1_CG11360 and ATTanz_1_CG12230 and ATTanz_1_1G15490 and ATTanz_1_1G42390 and ATTanz_1_1G59910 and ATTanz_1_1G70640 and ATTanz_1_2G14190 and ATTanz_1_2G29960 and ATTanz_1_3G30260 and ATTanz_1_3G46540 and ATTanz_1_4G28350 and AtCg00070 and AtCg00080 and AtCg00220 and AtCg00270 and AtCg00300 and AtCg00550 and AtCg00560 and AtCg00570 and AtCg00580 and AtCg00690 and AtCg00700
   KEGG R09503; MetaNetX MNXR112923

2826. photosystem II, EC 1.10.3.9
   2 H2O, water [chloroplast] + 4 H+, proton [chloroplast] + 4 Photon [chloroplast] + 2 Plastoquinone-9 [chloroplast] + 0.00847227 prot_G00024 [chloroplast] + 0.00585607 prot_G00137 [chloroplast] + 0.00852701 prot_G00232 [chloroplast] + 0.0043989 prot_G00284 [chloroplast] + 0.00411388 prot_G00503 [chloroplast] + 0.00354605 prot_G00579 [chloroplast] + 0.0105973 prot_G00800 [chloroplast] + 0.00334461 prot_G00816 [chloroplast] + 0.00721216 prot_G01079 [chloroplast] + 0.0033811 prot_G01636 [chloroplast] + 0.0266649 prot_G01698 [chloroplast] + 0.0118793 prot_G01761 [chloroplast] + 0.0167511 prot_G01767 [chloroplast] + 0.0144323 prot_P56761 [chloroplast] + 0.00342562 prot_P56779 [chloroplast] + 0.00150243 prot_P56781 [chloroplast] + 0.0025454 prot_P56782 [chloroplast] + 0.00239724 prot_P56790 [chloroplast] + 0.00163125 prot_P60129 [chloroplast] + 0.00139477 prot_P61839 [chloroplast] + 0.00161446 prot_P62095 [chloroplast] + 0.00152104 prot_P62100 [chloroplast] + 0.00138054 prot_P62109 [chloroplast] + 0.00172321 prot_P62113 [chloroplast] -> O2, oxygen [chloroplast] + 4 H+, proton [thylakoidLumen] + 2 Plastoquinol-9 [chloroplast]
   Genes: ATTanz_1_CG10540 and ATTanz_1_CG11040 and ATTanz_1_CG11350 and ATTanz_1_CG12230 and ATTanz_1_1G15490 and ATTanz_1_1G42390 and ATTanz_1_1G59910 and ATTanz_1_1G70640 and ATTanz_1_2G14190 and ATTanz_1_2G29960 and ATTanz_1_3G30260 and ATTanz_1_3G46540 and ATTanz_1_4G28350 and AtCg00070 and AtCg00080 and AtCg00220 and AtCg00270 and AtCg00300 and AtCg00550 and AtCg00560 and AtCg00570 and AtCg00580 and AtCg00690 and AtCg00700
   KEGG R09503; MetaNetX MNXR112923

2827. photosystem II, EC 1.10.3.9
   2 H2O, water [chloroplast] + 4 H+, proton [chloroplast] + 4 Photon [chloroplast] + 2 Plastoquinone-9 [chloroplast] + 0.00847227 prot_G00024 [chloroplast] + 0.00585607 prot_G00137 [chloroplast] + 0.00852701 prot_G00232 [chloroplast] + 0.0043989 prot_G00284 [chloroplast] + 0.00411388 prot_G00503 [chloroplast] + 0.00354605 prot_G00579 [chloroplast] + 0.0105973 prot_G00800 [chloroplast] + 0.00334461 prot_G00816 [chloroplast] + 0.00721216 prot_G01079 [chloroplast] + 0.0170967 prot_G01601 [chloroplast] + 0.0266649 prot_G01698 [chloroplast] + 0.0118793 prot_G01761 [chloroplast] + 0.0033811 prot_G01765 [chloroplast] + 0.0144323 prot_P56761 [chloroplast] + 0.00342562 prot_P56779 [chloroplast] + 0.00150243 prot_P56781 [chloroplast] + 0.0025454 prot_P56782 [chloroplast] + 0.00239724 prot_P56790 [chloroplast] + 0.00163125 prot_P60129 [chloroplast] + 0.00139477 prot_P61839 [chloroplast] + 0.00161446 prot_P62095 [chloroplast] + 0.00152104 prot_P62100 [chloroplast] + 0.00138054 prot_P62109 [chloroplast] + 0.00172321 prot_P62113 [chloroplast] -> O2, oxygen [chloroplast] + 4 H+, proton [thylakoidLumen] + 2 Plastoquinol-9 [chloroplast]
   Genes: ATTanz_1_CG10540 and ATTanz_1_CG11030 and ATTanz_1_CG11360 and ATTanz_1_CG12230 and ATTanz_1_1G15490 and ATTanz_1_1G42390 and ATTanz_1_1G59910 and ATTanz_1_1G70640 and ATTanz_1_2G14190 and ATTanz_1_2G29960 and ATTanz_1_3G30260 and ATTanz_1_3G46540 and ATTanz_1_4G28350 and AtCg00070 and AtCg00080 and AtCg00220 and AtCg00270 and AtCg00300 and AtCg00550 and AtCg00560 and AtCg00570 and AtCg00580 and AtCg00690 and AtCg00700
   KEGG R09503; MetaNetX MNXR112923

2828. photosystem II, EC 1.10.3.9
   2 H2O, water [chloroplast] + 4 H+, proton [chloroplast] + 4 Photon [chloroplast] + 2 Plastoquinone-9 [chloroplast] + 0.00847227 prot_G00024 [chloroplast] + 0.00585607 prot_G00137 [chloroplast] + 0.00852701 prot_G00232 [chloroplast] + 0.0043989 prot_G00284 [chloroplast] + 0.00411388 prot_G00503 [chloroplast] + 0.00354605 prot_G00579 [chloroplast] + 0.0105973 prot_G00800 [chloroplast] + 0.00334461 prot_G00816 [chloroplast] + 0.00721216 prot_G01079 [chloroplast] + 0.0033811 prot_G01568 [chloroplast] + 0.0266649 prot_G01698 [chloroplast] + 0.0170967 prot_G01731 [chloroplast] + 0.0118793 prot_G01761 [chloroplast] + 0.0144323 prot_P56761 [chloroplast] + 0.00342562 prot_P56779 [chloroplast] + 0.00150243 prot_P56781 [chloroplast] + 0.0025454 prot_P56782 [chloroplast] + 0.00239724 prot_P56790 [chloroplast] + 0.00163125 prot_P60129 [chloroplast] + 0.00139477 prot_P61839 [chloroplast] + 0.00161446 prot_P62095 [chloroplast] + 0.00152104 prot_P62100 [chloroplast] + 0.00138054 prot_P62109 [chloroplast] + 0.00172321 prot_P62113 [chloroplast] -> O2, oxygen [chloroplast] + 4 H+, proton [thylakoidLumen] + 2 Plastoquinol-9 [chloroplast]
   Genes: ATTanz_1_CG10540 and ATTanz_1_CG10940 and ATTanz_1_CG11450 and ATTanz_1_CG12230 and ATTanz_1_1G15490 and ATTanz_1_1G42390 and ATTanz_1_1G59910 and ATTanz_1_1G70640 and ATTanz_1_2G14190 and ATTanz_1_2G29960 and ATTanz_1_3G30260 and ATTanz_1_3G46540 and ATTanz_1_4G28350 and AtCg00070 and AtCg00080 and AtCg00220 and AtCg00270 and AtCg00300 and AtCg00550 and AtCg00560 and AtCg00570 and AtCg00580 and AtCg00690 and AtCg00700
   KEGG R09503; MetaNetX MNXR112923

2829. photosystem II, EC 1.10.3.9
   2 H2O, water [chloroplast] + 4 H+, proton [chloroplast] + 4 Photon [chloroplast] + 2 Plastoquinone-9 [chloroplast] + 0.00847227 prot_G00024 [chloroplast] + 0.00585607 prot_G00137 [chloroplast] + 0.00852701 prot_G00232 [chloroplast] + 0.0043989 prot_G00284 [chloroplast] + 0.00411388 prot_G00503 [chloroplast] + 0.00354605 prot_G00579 [chloroplast] + 0.0105973 prot_G00800 [chloroplast] + 0.00334461 prot_G00816 [chloroplast] + 0.00721216 prot_G01079 [chloroplast] + 0.0170967 prot_G01639 [chloroplast] + 0.0266649 prot_G01698 [chloroplast] + 0.0033811 prot_G01722 [chloroplast] + 0.0118793 prot_G01761 [chloroplast] + 0.0144323 prot_P56761 [chloroplast] + 0.00342562 prot_P56779 [chloroplast] + 0.00150243 prot_P56781 [chloroplast] + 0.0025454 prot_P56782 [chloroplast] + 0.00239724 prot_P56790 [chloroplast] + 0.00163125 prot_P60129 [chloroplast] + 0.00139477 prot_P61839 [chloroplast] + 0.00161446 prot_P62095 [chloroplast] + 0.00152104 prot_P62100 [chloroplast] + 0.00138054 prot_P62109 [chloroplast] + 0.00172321 prot_P62113 [chloroplast] -> O2, oxygen [chloroplast] + 4 H+, proton [thylakoidLumen] + 2 Plastoquinol-9 [chloroplast]
   Genes: ATTanz_1_CG10540 and ATTanz_1_CG10930 and ATTanz_1_CG11460 and ATTanz_1_CG12230 and ATTanz_1_1G15490 and ATTanz_1_1G42390 and ATTanz_1_1G59910 and ATTanz_1_1G70640 and ATTanz_1_2G14190 and ATTanz_1_2G29960 and ATTanz_1_3G30260 and ATTanz_1_3G46540 and ATTanz_1_4G28350 and AtCg00070 and AtCg00080 and AtCg00220 and AtCg00270 and AtCg00300 and AtCg00550 and AtCg00560 and AtCg00570 and AtCg00580 and AtCg00690 and AtCg00700
   KEGG R09503; MetaNetX MNXR112923

2830. photosystem II, EC 1.10.3.9
   2 H2O, water [chloroplast] + 4 H+, proton [chloroplast] + 4 Photon [chloroplast] + 2 Plastoquinone-9 [chloroplast] + 0.00847227 prot_G00024 [chloroplast] + 0.00585607 prot_G00137 [chloroplast] + 0.00852701 prot_G00232 [chloroplast] + 0.0043989 prot_G00284 [chloroplast] + 0.00411388 prot_G00503 [chloroplast] + 0.00354605 prot_G00579 [chloroplast] + 0.0105973 prot_G00800 [chloroplast] + 0.00334461 prot_G00816 [chloroplast] + 0.00721216 prot_G01079 [chloroplast] + 0.0170967 prot_G01639 [chloroplast] + 0.0033811 prot_G01684 [chloroplast] + 0.0118793 prot_G01761 [chloroplast] + 0.014829 prot_G01779 [chloroplast] + 0.0144323 prot_P56761 [chloroplast] + 0.00342562 prot_P56779 [chloroplast] + 0.00150243 prot_P56781 [chloroplast] + 0.0025454 prot_P56782 [chloroplast] + 0.00239724 prot_P56790 [chloroplast] + 0.00163125 prot_P60129 [chloroplast] + 0.00139477 prot_P61839 [chloroplast] + 0.00161446 prot_P62095 [chloroplast] + 0.00152104 prot_P62100 [chloroplast] + 0.00138054 prot_P62109 [chloroplast] + 0.00172321 prot_P62113 [chloroplast] -> O2, oxygen [chloroplast] + 4 H+, proton [thylakoidLumen] + 2 Plastoquinol-9 [chloroplast]
   Genes: ATTanz_1_CG10430 and ATTanz_1_CG10930 and ATTanz_1_CG11570 and ATTanz_1_CG12230 and ATTanz_1_1G15490 and ATTanz_1_1G42390 and ATTanz_1_1G59910 and ATTanz_1_1G70640 and ATTanz_1_2G14190 and ATTanz_1_2G29960 and ATTanz_1_3G30260 and ATTanz_1_3G46540 and ATTanz_1_4G28350 and AtCg00070 and AtCg00080 and AtCg00220 and AtCg00270 and AtCg00300 and AtCg00550 and AtCg00560 and AtCg00570 and AtCg00580 and AtCg00690 and AtCg00700
   KEGG R09503; MetaNetX MNXR112923

2831. photosystem II, EC 1.10.3.9
   2 H2O, water [chloroplast] + 4 H+, proton [chloroplast] + 4 Photon [chloroplast] + 2 Plastoquinone-9 [chloroplast] + 0.00847227 prot_G00024 [chloroplast] + 0.00585607 prot_G00137 [chloroplast] + 0.00852701 prot_G00232 [chloroplast] + 0.0043989 prot_G00284 [chloroplast] + 0.00411388 prot_G00503 [chloroplast] + 0.00354605 prot_G00579 [chloroplast] + 0.0105973 prot_G00800 [chloroplast] + 0.00334461 prot_G00816 [chloroplast] + 0.00721216 prot_G01079 [chloroplast] + 0.0033811 prot_G01636 [chloroplast] + 0.0170967 prot_G01731 [chloroplast] + 0.0118793 prot_G01761 [chloroplast] + 0.014829 prot_G01779 [chloroplast] + 0.0144323 prot_P56761 [chloroplast] + 0.00342562 prot_P56779 [chloroplast] + 0.00150243 prot_P56781 [chloroplast] + 0.0025454 prot_P56782 [chloroplast] + 0.00239724 prot_P56790 [chloroplast] + 0.00163125 prot_P60129 [chloroplast] + 0.00139477 prot_P61839 [chloroplast] + 0.00161446 prot_P62095 [chloroplast] + 0.00152104 prot_P62100 [chloroplast] + 0.00138054 prot_P62109 [chloroplast] + 0.00172321 prot_P62113 [chloroplast] -> O2, oxygen [chloroplast] + 4 H+, proton [thylakoidLumen] + 2 Plastoquinol-9 [chloroplast]
   Genes: ATTanz_1_CG10430 and ATTanz_1_CG11040 and ATTanz_1_CG11450 and ATTanz_1_CG12230 and ATTanz_1_1G15490 and ATTanz_1_1G42390 and ATTanz_1_1G59910 and ATTanz_1_1G70640 and ATTanz_1_2G14190 and ATTanz_1_2G29960 and ATTanz_1_3G30260 and ATTanz_1_3G46540 and ATTanz_1_4G28350 and AtCg00070 and AtCg00080 and AtCg00220 and AtCg00270 and AtCg00300 and AtCg00550 and AtCg00560 and AtCg00570 and AtCg00580 and AtCg00690 and AtCg00700
   KEGG R09503; MetaNetX MNXR112923

2832. photosystem II, EC 1.10.3.9
   2 H2O, water [chloroplast] + 4 H+, proton [chloroplast] + 4 Photon [chloroplast] + 2 Plastoquinone-9 [chloroplast] + 0.00847227 prot_G00024 [chloroplast] + 0.00585607 prot_G00137 [chloroplast] + 0.00852701 prot_G00232 [chloroplast] + 0.0043989 prot_G00284 [chloroplast] + 0.00411388 prot_G00503 [chloroplast] + 0.00354605 prot_G00579 [chloroplast] + 0.0105973 prot_G00800 [chloroplast] + 0.00334461 prot_G00816 [chloroplast] + 0.00721216 prot_G01079 [chloroplast] + 0.0170967 prot_G01601 [chloroplast] + 0.0033811 prot_G01722 [chloroplast] + 0.0118793 prot_G01761 [chloroplast] + 0.014829 prot_G01779 [chloroplast] + 0.0144323 prot_P56761 [chloroplast] + 0.00342562 prot_P56779 [chloroplast] + 0.00150243 prot_P56781 [chloroplast] + 0.0025454 prot_P56782 [chloroplast] + 0.00239724 prot_P56790 [chloroplast] + 0.00163125 prot_P60129 [chloroplast] + 0.00139477 prot_P61839 [chloroplast] + 0.00161446 prot_P62095 [chloroplast] + 0.00152104 prot_P62100 [chloroplast] + 0.00138054 prot_P62109 [chloroplast] + 0.00172321 prot_P62113 [chloroplast] -> O2, oxygen [chloroplast] + 4 H+, proton [thylakoidLumen] + 2 Plastoquinol-9 [chloroplast]
   Genes: ATTanz_1_CG10430 and ATTanz_1_CG11030 and ATTanz_1_CG11460 and ATTanz_1_CG12230 and ATTanz_1_1G15490 and ATTanz_1_1G42390 and ATTanz_1_1G59910 and ATTanz_1_1G70640 and ATTanz_1_2G14190 and ATTanz_1_2G29960 and ATTanz_1_3G30260 and ATTanz_1_3G46540 and ATTanz_1_4G28350 and AtCg00070 and AtCg00080 and AtCg00220 and AtCg00270 and AtCg00300 and AtCg00550 and AtCg00560 and AtCg00570 and AtCg00580 and AtCg00690 and AtCg00700
   KEGG R09503; MetaNetX MNXR112923

2833. photosystem II, EC 1.10.3.9
   2 H2O, water [chloroplast] + 4 H+, proton [chloroplast] + 4 Photon [chloroplast] + 2 Plastoquinone-9 [chloroplast] + 0.00847227 prot_G00024 [chloroplast] + 0.00585607 prot_G00137 [chloroplast] + 0.00852701 prot_G00232 [chloroplast] + 0.0043989 prot_G00284 [chloroplast] + 0.00411388 prot_G00503 [chloroplast] + 0.00354605 prot_G00579 [chloroplast] + 0.0105973 prot_G00800 [chloroplast] + 0.00334461 prot_G00816 [chloroplast] + 0.00721216 prot_G01079 [chloroplast] + 0.0266649 prot_G01619 [chloroplast] + 0.0170967 prot_G01673 [chloroplast] + 0.0033811 prot_G01740 [chloroplast] + 0.0118793 prot_G01761 [chloroplast] + 0.0144323 prot_P56761 [chloroplast] + 0.00342562 prot_P56779 [chloroplast] + 0.00150243 prot_P56781 [chloroplast] + 0.0025454 prot_P56782 [chloroplast] + 0.00239724 prot_P56790 [chloroplast] + 0.00163125 prot_P60129 [chloroplast] + 0.00139477 prot_P61839 [chloroplast] + 0.00161446 prot_P62095 [chloroplast] + 0.00152104 prot_P62100 [chloroplast] + 0.00138054 prot_P62109 [chloroplast] + 0.00172321 prot_P62113 [chloroplast] -> O2, oxygen [chloroplast] + 4 H+, proton [thylakoidLumen] + 2 Plastoquinol-9 [chloroplast]
   Genes: ATTanz_1_CG10500 and ATTanz_1_CG11160 and ATTanz_1_CG11250 and ATTanz_1_CG12230 and ATTanz_1_1G15490 and ATTanz_1_1G42390 and ATTanz_1_1G59910 and ATTanz_1_1G70640 and ATTanz_1_2G14190 and ATTanz_1_2G29960 and ATTanz_1_3G30260 and ATTanz_1_3G46540 and ATTanz_1_4G28350 and AtCg00070 and AtCg00080 and AtCg00220 and AtCg00270 and AtCg00300 and AtCg00550 and AtCg00560 and AtCg00570 and AtCg00580 and AtCg00690 and AtCg00700
   KEGG R09503; MetaNetX MNXR112923

2834. photosystem II, EC 1.10.3.9
   2 H2O, water [chloroplast] + 4 H+, proton [chloroplast] + 4 Photon [chloroplast] + 2 Plastoquinone-9 [chloroplast] + 0.00847227 prot_G00024 [chloroplast] + 0.00585607 prot_G00137 [chloroplast] + 0.00852701 prot_G00232 [chloroplast] + 0.0043989 prot_G00284 [chloroplast] + 0.00411388 prot_G00503 [chloroplast] + 0.00354605 prot_G00579 [chloroplast] + 0.0105973 prot_G00800 [chloroplast] + 0.00334461 prot_G00816 [chloroplast] + 0.00721216 prot_G01079 [chloroplast] + 0.0266649 prot_G01619 [chloroplast] + 0.0033811 prot_G01664 [chloroplast] + 0.0170967 prot_G01717 [chloroplast] + 0.0118793 prot_G01761 [chloroplast] + 0.0144323 prot_P56761 [chloroplast] + 0.00342562 prot_P56779 [chloroplast] + 0.00150243 prot_P56781 [chloroplast] + 0.0025454 prot_P56782 [chloroplast] + 0.00239724 prot_P56790 [chloroplast] + 0.00163125 prot_P60129 [chloroplast] + 0.00139477 prot_P61839 [chloroplast] + 0.00161446 prot_P62095 [chloroplast] + 0.00152104 prot_P62100 [chloroplast] + 0.00138054 prot_P62109 [chloroplast] + 0.00172321 prot_P62113 [chloroplast] -> O2, oxygen [chloroplast] + 4 H+, proton [thylakoidLumen] + 2 Plastoquinol-9 [chloroplast]
   Genes: ATTanz_1_CG10500 and ATTanz_1_CG11150 and ATTanz_1_CG11260 and ATTanz_1_CG12230 and ATTanz_1_1G15490 and ATTanz_1_1G42390 and ATTanz_1_1G59910 and ATTanz_1_1G70640 and ATTanz_1_2G14190 and ATTanz_1_2G29960 and ATTanz_1_3G30260 and ATTanz_1_3G46540 and ATTanz_1_4G28350 and AtCg00070 and AtCg00080 and AtCg00220 and AtCg00270 and AtCg00300 and AtCg00550 and AtCg00560 and AtCg00570 and AtCg00580 and AtCg00690 and AtCg00700
   KEGG R09503; MetaNetX MNXR112923

2835. photosystem II, EC 1.10.3.9
   2 H2O, water [chloroplast] + 4 H+, proton [chloroplast] + 4 Photon [chloroplast] + 2 Plastoquinone-9 [chloroplast] + 0.00847227 prot_G00024 [chloroplast] + 0.00585607 prot_G00137 [chloroplast] + 0.00852701 prot_G00232 [chloroplast] + 0.0043989 prot_G00284 [chloroplast] + 0.00411388 prot_G00503 [chloroplast] + 0.00354605 prot_G00579 [chloroplast] + 0.00334461 prot_G00816 [chloroplast] + 0.00721216 prot_G01079 [chloroplast] + 0.0106338 prot_G01365 [chloroplast] + 0.0033811 prot_G01684 [chloroplast] + 0.0266649 prot_G01698 [chloroplast] + 0.0118793 prot_G01706 [chloroplast] + 0.0167511 prot_G01767 [chloroplast] + 0.0144323 prot_P56761 [chloroplast] + 0.00342562 prot_P56779 [chloroplast] + 0.00150243 prot_P56781 [chloroplast] + 0.0025454 prot_P56782 [chloroplast] + 0.00239724 prot_P56790 [chloroplast] + 0.00163125 prot_P60129 [chloroplast] + 0.00139477 prot_P61839 [chloroplast] + 0.00161446 prot_P62095 [chloroplast] + 0.00152104 prot_P62100 [chloroplast] + 0.00138054 prot_P62109 [chloroplast] + 0.00172321 prot_P62113 [chloroplast] -> O2, oxygen [chloroplast] + 4 H+, proton [thylakoidLumen] + 2 Plastoquinol-9 [chloroplast]
   Genes: ATTanz_1_CG10190 and ATTanz_1_CG10540 and ATTanz_1_CG11350 and ATTanz_1_CG11570 and ATTanz_1_1G15490 and ATTanz_1_1G42390 and ATTanz_1_1G59910 and ATTanz_1_1G70640 and ATTanz_1_2G14190 and ATTanz_1_2G29960 and ATTanz_1_3G30260 and ATTanz_1_4G28350 and ATTanz_1_5G66040 and AtCg00070 and AtCg00080 and AtCg00220 and AtCg00270 and AtCg00300 and AtCg00550 and AtCg00560 and AtCg00570 and AtCg00580 and AtCg00690 and AtCg00700
   KEGG R09503; MetaNetX MNXR112923

2836. photosystem II, EC 1.10.3.9
   2 H2O, water [chloroplast] + 4 H+, proton [chloroplast] + 4 Photon [chloroplast] + 2 Plastoquinone-9 [chloroplast] + 0.00847227 prot_G00024 [chloroplast] + 0.00585607 prot_G00137 [chloroplast] + 0.00852701 prot_G00232 [chloroplast] + 0.0043989 prot_G00284 [chloroplast] + 0.00411388 prot_G00503 [chloroplast] + 0.00354605 prot_G00579 [chloroplast] + 0.0105973 prot_G00800 [chloroplast] + 0.00334461 prot_G00816 [chloroplast] + 0.00721216 prot_G01079 [chloroplast] + 0.0266649 prot_G01696 [chloroplast] + 0.0170967 prot_G01717 [chloroplast] + 0.0033811 prot_G01740 [chloroplast] + 0.0118793 prot_G01761 [chloroplast] + 0.0144323 prot_P56761 [chloroplast] + 0.00342562 prot_P56779 [chloroplast] + 0.00150243 prot_P56781 [chloroplast] + 0.0025454 prot_P56782 [chloroplast] + 0.00239724 prot_P56790 [chloroplast] + 0.00163125 prot_P60129 [chloroplast] + 0.00139477 prot_P61839 [chloroplast] + 0.00161446 prot_P62095 [chloroplast] + 0.00152104 prot_P62100 [chloroplast] + 0.00138054 prot_P62109 [chloroplast] + 0.00172321 prot_P62113 [chloroplast] -> O2, oxygen [chloroplast] + 4 H+, proton [thylakoidLumen] + 2 Plastoquinol-9 [chloroplast]
   Genes: ATTanz_1_CG10590 and ATTanz_1_CG11150 and ATTanz_1_CG11160 and ATTanz_1_CG12230 and ATTanz_1_1G15490 and ATTanz_1_1G42390 and ATTanz_1_1G59910 and ATTanz_1_1G70640 and ATTanz_1_2G14190 and ATTanz_1_2G29960 and ATTanz_1_3G30260 and ATTanz_1_3G46540 and ATTanz_1_4G28350 and AtCg00070 and AtCg00080 and AtCg00220 and AtCg00270 and AtCg00300 and AtCg00550 and AtCg00560 and AtCg00570 and AtCg00580 and AtCg00690 and AtCg00700
   KEGG R09503; MetaNetX MNXR112923

2837. photosystem II, EC 1.10.3.9
   2 H2O, water [chloroplast] + 4 H+, proton [chloroplast] + 4 Photon [chloroplast] + 2 Plastoquinone-9 [chloroplast] + 0.00847227 prot_G00024 [chloroplast] + 0.00585607 prot_G00137 [chloroplast] + 0.00852701 prot_G00232 [chloroplast] + 0.0043989 prot_G00284 [chloroplast] + 0.00411388 prot_G00503 [chloroplast] + 0.00354605 prot_G00579 [chloroplast] + 0.0105973 prot_G00800 [chloroplast] + 0.00334461 prot_G00816 [chloroplast] + 0.00721216 prot_G01079 [chloroplast] + 0.0162694 prot_G01576 [chloroplast] + 0.0033811 prot_G01684 [chloroplast] + 0.0266649 prot_G01696 [chloroplast] + 0.0118793 prot_G01761 [chloroplast] + 0.0144323 prot_P56761 [chloroplast] + 0.00342562 prot_P56779 [chloroplast] + 0.00150243 prot_P56781 [chloroplast] + 0.0025454 prot_P56782 [chloroplast] + 0.00239724 prot_P56790 [chloroplast] + 0.00163125 prot_P60129 [chloroplast] + 0.00139477 prot_P61839 [chloroplast] + 0.00161446 prot_P62095 [chloroplast] + 0.00152104 prot_P62100 [chloroplast] + 0.00138054 prot_P62109 [chloroplast] + 0.00172321 prot_P62113 [chloroplast] -> O2, oxygen [chloroplast] + 4 H+, proton [thylakoidLumen] + 2 Plastoquinol-9 [chloroplast]
   Genes: ATTanz_1_CG10590 and ATTanz_1_CG10730 and ATTanz_1_CG11570 and ATTanz_1_CG12230 and ATTanz_1_1G15490 and ATTanz_1_1G42390 and ATTanz_1_1G59910 and ATTanz_1_1G70640 and ATTanz_1_2G14190 and ATTanz_1_2G29960 and ATTanz_1_3G30260 and ATTanz_1_3G46540 and ATTanz_1_4G28350 and AtCg00070 and AtCg00080 and AtCg00220 and AtCg00270 and AtCg00300 and AtCg00550 and AtCg00560 and AtCg00570 and AtCg00580 and AtCg00690 and AtCg00700
   KEGG R09503; MetaNetX MNXR112923

2838. photosystem II, EC 1.10.3.9
   2 H2O, water [chloroplast] + 4 H+, proton [chloroplast] + 4 Photon [chloroplast] + 2 Plastoquinone-9 [chloroplast] + 0.00847227 prot_G00024 [chloroplast] + 0.00585607 prot_G00137 [chloroplast] + 0.00852701 prot_G00232 [chloroplast] + 0.0043989 prot_G00284 [chloroplast] + 0.00411388 prot_G00503 [chloroplast] + 0.00354605 prot_G00579 [chloroplast] + 0.0105973 prot_G00800 [chloroplast] + 0.00334461 prot_G00816 [chloroplast] + 0.00721216 prot_G01079 [chloroplast] + 0.0266649 prot_G01619 [chloroplast] + 0.0033811 prot_G01636 [chloroplast] + 0.0118793 prot_G01761 [chloroplast] + 0.0167511 prot_G01767 [chloroplast] + 0.0144323 prot_P56761 [chloroplast] + 0.00342562 prot_P56779 [chloroplast] + 0.00150243 prot_P56781 [chloroplast] + 0.0025454 prot_P56782 [chloroplast] + 0.00239724 prot_P56790 [chloroplast] + 0.00163125 prot_P60129 [chloroplast] + 0.00139477 prot_P61839 [chloroplast] + 0.00161446 prot_P62095 [chloroplast] + 0.00152104 prot_P62100 [chloroplast] + 0.00138054 prot_P62109 [chloroplast] + 0.00172321 prot_P62113 [chloroplast] -> O2, oxygen [chloroplast] + 4 H+, proton [thylakoidLumen] + 2 Plastoquinol-9 [chloroplast]
   Genes: ATTanz_1_CG10500 and ATTanz_1_CG11040 and ATTanz_1_CG11350 and ATTanz_1_CG12230 and ATTanz_1_1G15490 and ATTanz_1_1G42390 and ATTanz_1_1G59910 and ATTanz_1_1G70640 and ATTanz_1_2G14190 and ATTanz_1_2G29960 and ATTanz_1_3G30260 and ATTanz_1_3G46540 and ATTanz_1_4G28350 and AtCg00070 and AtCg00080 and AtCg00220 and AtCg00270 and AtCg00300 and AtCg00550 and AtCg00560 and AtCg00570 and AtCg00580 and AtCg00690 and AtCg00700
   KEGG R09503; MetaNetX MNXR112923

2839. photosystem II, EC 1.10.3.9
   2 H2O, water [chloroplast] + 4 H+, proton [chloroplast] + 4 Photon [chloroplast] + 2 Plastoquinone-9 [chloroplast] + 0.00847227 prot_G00024 [chloroplast] + 0.00585607 prot_G00137 [chloroplast] + 0.00852701 prot_G00232 [chloroplast] + 0.0043989 prot_G00284 [chloroplast] + 0.00411388 prot_G00503 [chloroplast] + 0.00354605 prot_G00579 [chloroplast] + 0.0105973 prot_G00800 [chloroplast] + 0.00334461 prot_G00816 [chloroplast] + 0.00721216 prot_G01079 [chloroplast] + 0.0170967 prot_G01601 [chloroplast] + 0.0266649 prot_G01619 [chloroplast] + 0.0118793 prot_G01761 [chloroplast] + 0.0033811 prot_G01765 [chloroplast] + 0.0144323 prot_P56761 [chloroplast] + 0.00342562 prot_P56779 [chloroplast] + 0.00150243 prot_P56781 [chloroplast] + 0.0025454 prot_P56782 [chloroplast] + 0.00239724 prot_P56790 [chloroplast] + 0.00163125 prot_P60129 [chloroplast] + 0.00139477 prot_P61839 [chloroplast] + 0.00161446 prot_P62095 [chloroplast] + 0.00152104 prot_P62100 [chloroplast] + 0.00138054 prot_P62109 [chloroplast] + 0.00172321 prot_P62113 [chloroplast] -> O2, oxygen [chloroplast] + 4 H+, proton [thylakoidLumen] + 2 Plastoquinol-9 [chloroplast]
   Genes: ATTanz_1_CG10500 and ATTanz_1_CG11030 and ATTanz_1_CG11360 and ATTanz_1_CG12230 and ATTanz_1_1G15490 and ATTanz_1_1G42390 and ATTanz_1_1G59910 and ATTanz_1_1G70640 and ATTanz_1_2G14190 and ATTanz_1_2G29960 and ATTanz_1_3G30260 and ATTanz_1_3G46540 and ATTanz_1_4G28350 and AtCg00070 and AtCg00080 and AtCg00220 and AtCg00270 and AtCg00300 and AtCg00550 and AtCg00560 and AtCg00570 and AtCg00580 and AtCg00690 and AtCg00700
   KEGG R09503; MetaNetX MNXR112923

2840. photosystem II, EC 1.10.3.9
   2 H2O, water [chloroplast] + 4 H+, proton [chloroplast] + 4 Photon [chloroplast] + 2 Plastoquinone-9 [chloroplast] + 0.00847227 prot_G00024 [chloroplast] + 0.00585607 prot_G00137 [chloroplast] + 0.00852701 prot_G00232 [chloroplast] + 0.0043989 prot_G00284 [chloroplast] + 0.00411388 prot_G00503 [chloroplast] + 0.00354605 prot_G00579 [chloroplast] + 0.0105973 prot_G00800 [chloroplast] + 0.00334461 prot_G00816 [chloroplast] + 0.00721216 prot_G01079 [chloroplast] + 0.0033811 prot_G01568 [chloroplast] + 0.0266649 prot_G01619 [chloroplast] + 0.0170967 prot_G01731 [chloroplast] + 0.0118793 prot_G01761 [chloroplast] + 0.0144323 prot_P56761 [chloroplast] + 0.00342562 prot_P56779 [chloroplast] + 0.00150243 prot_P56781 [chloroplast] + 0.0025454 prot_P56782 [chloroplast] + 0.00239724 prot_P56790 [chloroplast] + 0.00163125 prot_P60129 [chloroplast] + 0.00139477 prot_P61839 [chloroplast] + 0.00161446 prot_P62095 [chloroplast] + 0.00152104 prot_P62100 [chloroplast] + 0.00138054 prot_P62109 [chloroplast] + 0.00172321 prot_P62113 [chloroplast] -> O2, oxygen [chloroplast] + 4 H+, proton [thylakoidLumen] + 2 Plastoquinol-9 [chloroplast]
   Genes: ATTanz_1_CG10500 and ATTanz_1_CG10940 and ATTanz_1_CG11450 and ATTanz_1_CG12230 and ATTanz_1_1G15490 and ATTanz_1_1G42390 and ATTanz_1_1G59910 and ATTanz_1_1G70640 and ATTanz_1_2G14190 and ATTanz_1_2G29960 and ATTanz_1_3G30260 and ATTanz_1_3G46540 and ATTanz_1_4G28350 and AtCg00070 and AtCg00080 and AtCg00220 and AtCg00270 and AtCg00300 and AtCg00550 and AtCg00560 and AtCg00570 and AtCg00580 and AtCg00690 and AtCg00700
   KEGG R09503; MetaNetX MNXR112923

2841. photosystem II, EC 1.10.3.9
   2 H2O, water [chloroplast] + 4 H+, proton [chloroplast] + 4 Photon [chloroplast] + 2 Plastoquinone-9 [chloroplast] + 0.00847227 prot_G00024 [chloroplast] + 0.00585607 prot_G00137 [chloroplast] + 0.00852701 prot_G00232 [chloroplast] + 0.0043989 prot_G00284 [chloroplast] + 0.00411388 prot_G00503 [chloroplast] + 0.00354605 prot_G00579 [chloroplast] + 0.0105973 prot_G00800 [chloroplast] + 0.00334461 prot_G00816 [chloroplast] + 0.00721216 prot_G01079 [chloroplast] + 0.0266649 prot_G01619 [chloroplast] + 0.0170967 prot_G01639 [chloroplast] + 0.0033811 prot_G01722 [chloroplast] + 0.0118793 prot_G01761 [chloroplast] + 0.0144323 prot_P56761 [chloroplast] + 0.00342562 prot_P56779 [chloroplast] + 0.00150243 prot_P56781 [chloroplast] + 0.0025454 prot_P56782 [chloroplast] + 0.00239724 prot_P56790 [chloroplast] + 0.00163125 prot_P60129 [chloroplast] + 0.00139477 prot_P61839 [chloroplast] + 0.00161446 prot_P62095 [chloroplast] + 0.00152104 prot_P62100 [chloroplast] + 0.00138054 prot_P62109 [chloroplast] + 0.00172321 prot_P62113 [chloroplast] -> O2, oxygen [chloroplast] + 4 H+, proton [thylakoidLumen] + 2 Plastoquinol-9 [chloroplast]
   Genes: ATTanz_1_CG10500 and ATTanz_1_CG10930 and ATTanz_1_CG11460 and ATTanz_1_CG12230 and ATTanz_1_1G15490 and ATTanz_1_1G42390 and ATTanz_1_1G59910 and ATTanz_1_1G70640 and ATTanz_1_2G14190 and ATTanz_1_2G29960 and ATTanz_1_3G30260 and ATTanz_1_3G46540 and ATTanz_1_4G28350 and AtCg00070 and AtCg00080 and AtCg00220 and AtCg00270 and AtCg00300 and AtCg00550 and AtCg00560 and AtCg00570 and AtCg00580 and AtCg00690 and AtCg00700
   KEGG R09503; MetaNetX MNXR112923

2842. photosystem II, EC 1.10.3.9
   2 H2O, water [chloroplast] + 4 H+, proton [chloroplast] + 4 Photon [chloroplast] + 2 Plastoquinone-9 [chloroplast] + 0.00847227 prot_G00024 [chloroplast] + 0.00585607 prot_G00137 [chloroplast] + 0.00852701 prot_G00232 [chloroplast] + 0.0043989 prot_G00284 [chloroplast] + 0.00411388 prot_G00503 [chloroplast] + 0.00354605 prot_G00579 [chloroplast] + 0.0105973 prot_G00800 [chloroplast] + 0.00334461 prot_G00816 [chloroplast] + 0.00721216 prot_G01079 [chloroplast] + 0.0033811 prot_G01636 [chloroplast] + 0.0170967 prot_G01673 [chloroplast] + 0.0266649 prot_G01696 [chloroplast] + 0.0118793 prot_G01761 [chloroplast] + 0.0144323 prot_P56761 [chloroplast] + 0.00342562 prot_P56779 [chloroplast] + 0.00150243 prot_P56781 [chloroplast] + 0.0025454 prot_P56782 [chloroplast] + 0.00239724 prot_P56790 [chloroplast] + 0.00163125 prot_P60129 [chloroplast] + 0.00139477 prot_P61839 [chloroplast] + 0.00161446 prot_P62095 [chloroplast] + 0.00152104 prot_P62100 [chloroplast] + 0.00138054 prot_P62109 [chloroplast] + 0.00172321 prot_P62113 [chloroplast] -> O2, oxygen [chloroplast] + 4 H+, proton [thylakoidLumen] + 2 Plastoquinol-9 [chloroplast]
   Genes: ATTanz_1_CG10590 and ATTanz_1_CG11040 and ATTanz_1_CG11250 and ATTanz_1_CG12230 and ATTanz_1_1G15490 and ATTanz_1_1G42390 and ATTanz_1_1G59910 and ATTanz_1_1G70640 and ATTanz_1_2G14190 and ATTanz_1_2G29960 and ATTanz_1_3G30260 and ATTanz_1_3G46540 and ATTanz_1_4G28350 and AtCg00070 and AtCg00080 and AtCg00220 and AtCg00270 and AtCg00300 and AtCg00550 and AtCg00560 and AtCg00570 and AtCg00580 and AtCg00690 and AtCg00700
   KEGG R09503; MetaNetX MNXR112923

2843. photosystem II, EC 1.10.3.9
   2 H2O, water [chloroplast] + 4 H+, proton [chloroplast] + 4 Photon [chloroplast] + 2 Plastoquinone-9 [chloroplast] + 0.00847227 prot_G00024 [chloroplast] + 0.00585607 prot_G00137 [chloroplast] + 0.00852701 prot_G00232 [chloroplast] + 0.0043989 prot_G00284 [chloroplast] + 0.00411388 prot_G00503 [chloroplast] + 0.00354605 prot_G00579 [chloroplast] + 0.0105973 prot_G00800 [chloroplast] + 0.00334461 prot_G00816 [chloroplast] + 0.00721216 prot_G01079 [chloroplast] + 0.0170967 prot_G01601 [chloroplast] + 0.0033811 prot_G01664 [chloroplast] + 0.0266649 prot_G01696 [chloroplast] + 0.0118793 prot_G01761 [chloroplast] + 0.0144323 prot_P56761 [chloroplast] + 0.00342562 prot_P56779 [chloroplast] + 0.00150243 prot_P56781 [chloroplast] + 0.0025454 prot_P56782 [chloroplast] + 0.00239724 prot_P56790 [chloroplast] + 0.00163125 prot_P60129 [chloroplast] + 0.00139477 prot_P61839 [chloroplast] + 0.00161446 prot_P62095 [chloroplast] + 0.00152104 prot_P62100 [chloroplast] + 0.00138054 prot_P62109 [chloroplast] + 0.00172321 prot_P62113 [chloroplast] -> O2, oxygen [chloroplast] + 4 H+, proton [thylakoidLumen] + 2 Plastoquinol-9 [chloroplast]
   Genes: ATTanz_1_CG10590 and ATTanz_1_CG11030 and ATTanz_1_CG11260 and ATTanz_1_CG12230 and ATTanz_1_1G15490 and ATTanz_1_1G42390 and ATTanz_1_1G59910 and ATTanz_1_1G70640 and ATTanz_1_2G14190 and ATTanz_1_2G29960 and ATTanz_1_3G30260 and ATTanz_1_3G46540 and ATTanz_1_4G28350 and AtCg00070 and AtCg00080 and AtCg00220 and AtCg00270 and AtCg00300 and AtCg00550 and AtCg00560 and AtCg00570 and AtCg00580 and AtCg00690 and AtCg00700
   KEGG R09503; MetaNetX MNXR112923

2844. photosystem II, EC 1.10.3.9
   2 H2O, water [chloroplast] + 4 H+, proton [chloroplast] + 4 Photon [chloroplast] + 2 Plastoquinone-9 [chloroplast] + 0.00847227 prot_G00024 [chloroplast] + 0.00585607 prot_G00137 [chloroplast] + 0.00852701 prot_G00232 [chloroplast] + 0.0043989 prot_G00284 [chloroplast] + 0.00411388 prot_G00503 [chloroplast] + 0.00354605 prot_G00579 [chloroplast] + 0.0105973 prot_G00800 [chloroplast] + 0.00334461 prot_G00816 [chloroplast] + 0.00721216 prot_G01079 [chloroplast] + 0.0033811 prot_G01568 [chloroplast] + 0.0266649 prot_G01696 [chloroplast] + 0.0118793 prot_G01761 [chloroplast] + 0.0167511 prot_G01767 [chloroplast] + 0.0144323 prot_P56761 [chloroplast] + 0.00342562 prot_P56779 [chloroplast] + 0.00150243 prot_P56781 [chloroplast] + 0.0025454 prot_P56782 [chloroplast] + 0.00239724 prot_P56790 [chloroplast] + 0.00163125 prot_P60129 [chloroplast] + 0.00139477 prot_P61839 [chloroplast] + 0.00161446 prot_P62095 [chloroplast] + 0.00152104 prot_P62100 [chloroplast] + 0.00138054 prot_P62109 [chloroplast] + 0.00172321 prot_P62113 [chloroplast] -> O2, oxygen [chloroplast] + 4 H+, proton [thylakoidLumen] + 2 Plastoquinol-9 [chloroplast]
   Genes: ATTanz_1_CG10590 and ATTanz_1_CG10940 and ATTanz_1_CG11350 and ATTanz_1_CG12230 and ATTanz_1_1G15490 and ATTanz_1_1G42390 and ATTanz_1_1G59910 and ATTanz_1_1G70640 and ATTanz_1_2G14190 and ATTanz_1_2G29960 and ATTanz_1_3G30260 and ATTanz_1_3G46540 and ATTanz_1_4G28350 and AtCg00070 and AtCg00080 and AtCg00220 and AtCg00270 and AtCg00300 and AtCg00550 and AtCg00560 and AtCg00570 and AtCg00580 and AtCg00690 and AtCg00700
   KEGG R09503; MetaNetX MNXR112923

2845. photosystem II, EC 1.10.3.9
   2 H2O, water [chloroplast] + 4 H+, proton [chloroplast] + 4 Photon [chloroplast] + 2 Plastoquinone-9 [chloroplast] + 0.00847227 prot_G00024 [chloroplast] + 0.00585607 prot_G00137 [chloroplast] + 0.00852701 prot_G00232 [chloroplast] + 0.0043989 prot_G00284 [chloroplast] + 0.00411388 prot_G00503 [chloroplast] + 0.00354605 prot_G00579 [chloroplast] + 0.0105973 prot_G00800 [chloroplast] + 0.00334461 prot_G00816 [chloroplast] + 0.00721216 prot_G01079 [chloroplast] + 0.0170967 prot_G01639 [chloroplast] + 0.0266649 prot_G01696 [chloroplast] + 0.0118793 prot_G01761 [chloroplast] + 0.0033811 prot_G01765 [chloroplast] + 0.0144323 prot_P56761 [chloroplast] + 0.00342562 prot_P56779 [chloroplast] + 0.00150243 prot_P56781 [chloroplast] + 0.0025454 prot_P56782 [chloroplast] + 0.00239724 prot_P56790 [chloroplast] + 0.00163125 prot_P60129 [chloroplast] + 0.00139477 prot_P61839 [chloroplast] + 0.00161446 prot_P62095 [chloroplast] + 0.00152104 prot_P62100 [chloroplast] + 0.00138054 prot_P62109 [chloroplast] + 0.00172321 prot_P62113 [chloroplast] -> O2, oxygen [chloroplast] + 4 H+, proton [thylakoidLumen] + 2 Plastoquinol-9 [chloroplast]
   Genes: ATTanz_1_CG10590 and ATTanz_1_CG10930 and ATTanz_1_CG11360 and ATTanz_1_CG12230 and ATTanz_1_1G15490 and ATTanz_1_1G42390 and ATTanz_1_1G59910 and ATTanz_1_1G70640 and ATTanz_1_2G14190 and ATTanz_1_2G29960 and ATTanz_1_3G30260 and ATTanz_1_3G46540 and ATTanz_1_4G28350 and AtCg00070 and AtCg00080 and AtCg00220 and AtCg00270 and AtCg00300 and AtCg00550 and AtCg00560 and AtCg00570 and AtCg00580 and AtCg00690 and AtCg00700
   KEGG R09503; MetaNetX MNXR112923

2846. photosystem II, EC 1.10.3.9
   2 H2O, water [chloroplast] + 4 H+, proton [chloroplast] + 4 Photon [chloroplast] + 2 Plastoquinone-9 [chloroplast] + 0.00847227 prot_G00024 [chloroplast] + 0.00585607 prot_G00137 [chloroplast] + 0.00852701 prot_G00232 [chloroplast] + 0.0043989 prot_G00284 [chloroplast] + 0.00411388 prot_G00503 [chloroplast] + 0.00354605 prot_G00579 [chloroplast] + 0.00334461 prot_G00816 [chloroplast] + 0.00721216 prot_G01079 [chloroplast] + 0.0106338 prot_G01365 [chloroplast] + 0.0033811 prot_G01684 [chloroplast] + 0.0266649 prot_G01696 [chloroplast] + 0.0118793 prot_G01726 [chloroplast] + 0.0170967 prot_G01731 [chloroplast] + 0.0144323 prot_P56761 [chloroplast] + 0.00342562 prot_P56779 [chloroplast] + 0.00150243 prot_P56781 [chloroplast] + 0.0025454 prot_P56782 [chloroplast] + 0.00239724 prot_P56790 [chloroplast] + 0.00163125 prot_P60129 [chloroplast] + 0.00139477 prot_P61839 [chloroplast] + 0.00161446 prot_P62095 [chloroplast] + 0.00152104 prot_P62100 [chloroplast] + 0.00138054 prot_P62109 [chloroplast] + 0.00172321 prot_P62113 [chloroplast] -> O2, oxygen [chloroplast] + 4 H+, proton [thylakoidLumen] + 2 Plastoquinol-9 [chloroplast]
   Genes: ATTanz_1_CG10040 and ATTanz_1_CG10590 and ATTanz_1_CG11450 and ATTanz_1_CG11570 and ATTanz_1_1G15490 and ATTanz_1_1G42390 and ATTanz_1_1G59910 and ATTanz_1_1G70640 and ATTanz_1_2G14190 and ATTanz_1_2G29960 and ATTanz_1_3G30260 and ATTanz_1_4G28350 and ATTanz_1_5G66040 and AtCg00070 and AtCg00080 and AtCg00220 and AtCg00270 and AtCg00300 and AtCg00550 and AtCg00560 and AtCg00570 and AtCg00580 and AtCg00690 and AtCg00700
   KEGG R09503; MetaNetX MNXR112923

Subsystem: Lightreactions